One subsystem of Path2Models BMID000000142762, a genome-scale metabolic model of Neisseria meningitidis serogroup C (strain 8013): 14 reactions and 10 genes.
The model assigns no subsystems; reactions are grouped by the KEGG pathway of their KEGG reaction, so a group may be only a fragment of its pathway. Arrows are two-way because the pipeline did not curate directions.

reaction | equation | compartment | EC | gene rule | PMID
UDP-N-acetylmuramoyl-L-alanyl-D-glutamyl-meso-2,6-diaminoheptanedioate:D-alanyl-D-alanine ligase(ADP-forming) | H(+) + UDP-N-acetylmuramoyl-L-alanyl-D-glutamyl-6-carboxy-L-lysyl-D-alanyl-D-alanine + ADP + phosphate ⇌ UDP-N-acetylmuramoyl-L-alanyl-D-gamma-glutamyl-meso-2,6-diaminoheptanedioate(4-) + ATP + D-alanyl-D-alanine | intracellular | 6.3.2.10, 6.3.2.15 | NMV_0458 | -
D-alanine:D-alanine ligase (ADP-forming) | H(+) + D-alanyl-D-alanine + ADP + phosphate ⇌ 2 D-alanine zwitterion + ATP | intracellular | 6.3.2.4 | NMV_0466 | -
UDP-N-acetylmuramoyl-L-alanyl-D-glutamyl-L-lysine:alanyl-D-alanine ligase (ADP-forming) | H(+) + ADP + UDP-N-acetyl-alpha-D-muramoyl-L-alanyl-gamma-D-glutamyl-L-lysyl-D-alanyl-D-alanine + phosphate ⇌ ATP + D-alanyl-D-alanine + UDP-N-acetylmuramoyl-L-alanyl-D-gamma-glutamyl-L-lysine(3-) | intracellular | 6.3.2.10 | NMV_0458 | -
UDP-N-acetylmuramoyl-L-alanyl-D-glutamate:(L)-meso-2,6-diaminoheptanedioate gamma-ligase (ADP-forming) | H(+) + UDP-N-acetylmuramoyl-L-alanyl-D-gamma-glutamyl-meso-2,6-diaminoheptanedioate(4-) + ADP + phosphate ⇌ ATP + meso-2,6-diaminopimelic acid dizwitterion + UDP-N-acetylmuramoyl-L-alanyl-D-glutamate(4-) | intracellular | 6.3.2.13 | NMV_0456 | -
UDP-N-acetylmuramoyl-L-alanine:D-glutamate ligase(ADP-forming) | H(+) + ADP + phosphate + UDP-N-acetylmuramoyl-L-alanyl-D-glutamate(4-) ⇌ UDP-N-acetylmuramoyl-L-alaninate(3-) + ATP + D-glutamate | intracellular | 6.3.2.9 | NMV_0462 | -
UDP-N-acetylmuramate:L-alanine ligase (ADP-forming) | H(+) + UDP-N-acetylmuramoyl-L-alaninate(3-) + ADP + phosphate ⇌ ATP + L-alanine zwitterion + UDP-N-acetyl-alpha-D-muramate | intracellular | 6.3.2.8 | NMV_0465 | -
UDP-N-acetylmuramate:NADP+ oxidoreductase | H(+) + NADH(2-) + UDP-N-acetyl-3-O-(1-carboxylatovinyl)-alpha-D-glucosamine ⇌ UDP-N-acetyl-alpha-D-muramate + NAD(+) | intracellular | 1.1.1.158 | NMV_1585 | -
UDP-N-acetylmuramate:NADP+ oxidoreductase | H(+) + UDP-N-acetyl-3-O-(1-carboxylatovinyl)-alpha-D-glucosamine + NADPH ⇌ NADP(+) + UDP-N-acetyl-alpha-D-muramate | intracellular | 1.1.1.158 | NMV_1585 | -
undecaprenyl-diphosphate phosphohydrolase | H2O + Undecaprenyl diphosphate ⇌ H(+) + ditrans,octacis-undecaprenyl phosphate + phosphate | intracellular | 3.6.1.27 | NMV_0450 | -
UDPMurAc(oyl-L-Ala-D-gamma-Glu-L-Lys-D-Ala-D-Ala):undecaprenyl-phosphate phospho-N-acetylmuramoyl-pentapeptide-transferase | undecaprenyldiphosphonato-N-acetylmuramoyl-L-alanyl-D-gamma-glutamyl-L-lysyl-D-alanyl-D-alanine + UMP(2-) ⇌ UDP-N-acetyl-alpha-D-muramoyl-L-alanyl-gamma-D-glutamyl-L-lysyl-D-alanyl-D-alanine + ditrans,octacis-undecaprenyl phosphate | intracellular | 2.7.8.13 | NMV_0460 | -
UDP-N-acetylmuramoyl-L-alanyl-gamma-D-glutamyl-meso-2,6-diaminopimeloyl-D-alanyl-D-alanine:undecaprenyl-phosphate phospho-N-acetylmuramoyl-pentapeptide-transferase | UDP-N-acetylmuramoyl-L-alanyl-D-glutamyl-6-carboxy-L-lysyl-D-alanyl-D-alanine + ditrans,octacis-undecaprenyl phosphate ⇌ N-acetylmuramoyl-L-alanyl-D-glutamyl-meso-2,6-diaminopimelyl-D-alanyl-D-alanine-diphosphoundecaprenol + UMP(2-) | intracellular | 2.7.8.13 | NMV_0460 | -
UDP-N-acetyl-D-glucosamine:undecaprenyl-diphospho-N-acetylmuramoyl-L-alanyl-gamma-D-glutamyl-meso-2,6-diaminopimeloyl-D-alanyl-D-alanine 4-beta-N-acetylglucosaminlytransferase | H(+) + N-acetylmuramoyl-L-alanyl-D-glutamyl-meso-2,6-diaminopimelyl-D-alanyl-D-alanine-diphosphoundecaprenyl-N-acetylglucosamine + UDP ⇌ N-acetylmuramoyl-L-alanyl-D-glutamyl-meso-2,6-diaminopimelyl-D-alanyl-D-alanine-diphosphoundecaprenol + UDP-N-acetyl-alpha-D-glucosamine(2-) | intracellular | 2.4.1.227 | NMV_0464 | -
Phosphoenolpyruvate:UDP-N-acetyl-D-glucosamine 1-carboxyvinyl-transferase | UDP-N-acetyl-alpha-D-glucosamine(2-) + phosphoenolpyruvate ⇌ UDP-N-acetyl-3-O-(1-carboxylatovinyl)-alpha-D-glucosamine + phosphate | intracellular | 2.5.1.7 | NMV_0012 | -
UDP-N-acetyl-D-glucosamine:N-acetyl-alpha-D-muramyl(oyl-L-Ala-gamma-D-Glu-L-Lys-D-Ala-D-Ala)-diphosphoundecaprenol 4-beta-N-acetylglucosaminlytransferase | H(+) + undecaprenyldiphosphonato-N-acetyl-(N-acetylglucosaminyl)muramoyl-L-alanyl-gamma-D-glutamyl-L-lysyl-D-alanyl-D-alanine + UDP ⇌ undecaprenyldiphosphonato-N-acetylmuramoyl-L-alanyl-D-gamma-glutamyl-L-lysyl-D-alanyl-D-alanine + UDP-N-acetyl-alpha-D-glucosamine(2-) | intracellular | 2.4.1.227 | NMV_0464 | -

Subsystem: Peptidoglycan biosynthesis